Cardiolipin Biosynthesis CL(22:6(4Z,7Z,10Z,13Z,16Z,19Z)/18:0/20:4(5Z,8Z,11Z,14Z)/20:2(11Z,14Z)) (SMP0696337)

Organism: Rattus norvegicus
Category: Metabolite Pathway / Metabolic

Description:
Cardiolipin (CL) is an important component of the inner mitochondrial membrane where it constitutes about 20% of the total lipid composition. It is essential for the optimal function of numerous enzymes that are involved in mitochondrial energy metabolism (Wikipedia). Cardiolipin biosynthesis occurs mainly in the mitochondria, but there also exists an alternative synthesis route for CDP-diacylglycerol that takes place in the endoplasmic reticulum. This second route may supplement this pathway. All membrane-localized enzymes are coloured dark green in the image. First, dihydroxyacetone phosphate (or glycerone phosphate) from glycolysis is used by the cytosolic enzyme glycerol-3-phosphate dehydrogenase [NAD(+)] to synthesize sn-glycerol 3-phosphate. Second, the mitochondrial outer membrane enzyme glycerol-3-phosphate acyltransferase esterifies an acyl-group to the sn-1 position of sn-glycerol 3-phosphate to form 1-acyl-sn-glycerol 3-phosphate (lysophosphatidic acid or LPA). Third, the enzyme 1-acyl-sn-glycerol-3-phosphate acyltransferase converts LPA into phosphatidic acid (PA or 1,2-diacyl-sn-glycerol 3-phosphate) by esterifying an acyl-group to the sn-2 position of the glycerol backbone. PA is then transferred to the inner mitochondrial membrane to continue cardiolipin synthesis. Fourth, magnesium-dependent phosphatidate cytidylyltransferase catalyzes the conversion of PA into CDP-diacylglycerol. Fifth, CDP-diacylglycerol--glycerol-3-phosphate 3-phosphatidyltransferase synthesizes phosphatidylglycerophosphate (PGP). Sixth, phosphatidylglycerophosphatase and protein-tyrosine phosphatase dephosphorylates PGP to form phosphatidylglycerol (PG). Last, cardiolipin synthase catalyzes the synthesis of cardiolipin by transferring a phosphatidyl group from a second CDP-diacylglycerol to PG. It requires a divalent metal cation cofactor.

References:
PMID 15057822, PMID 22673903, PMID 15489334, PMID 15632090